Pathway: Streptomycin biosynthesis - Curtobacterium sp. SGAir0471
KEGG pathway cug00521
Organism: Curtobacterium sp. SGAir0471 (Prokaryotes > Bacteria > Actinomycetota > Curtobacterium)
The steps and any description are KEGG's general ones. This genome's genes are matched to them by orthology.
Class: Metabolism > Biosynthesis of other secondary metabolites

dTDP-L-Rha biosynthesis, Glc-1P => dTDP-L-Rha (module M00793, complete in this genome):
1) D-Glucose 1-phosphate => dTDP-glucose. dTTP + D-Glucose 1-phosphate <=> Diphosphate + dTDP-glucose (R02328, EC 2.7.7.24). Catalysed by glucose-1-phosphate thymidylyltransferase: rfbA (C1N91_10475).
2) dTDP-glucose => dTDP-4-oxo-6-deoxy-D-glucose. dTDP-glucose <=> dTDP-4-oxo-6-deoxy-D-glucose + H2O (R06513, EC 4.2.1.46). Catalysed by dTDP-glucose 4,6-dehydratase: rfbB (C1N91_10500), rfbB (C1N91_10515).
3) dTDP-4-oxo-6-deoxy-D-glucose <=> dTDP-4-dehydro-beta-L-rhamnose (R06514, EC 5.1.3.13). Catalysed by dTDP-4-dehydrorhamnose 3,5-epimerase: C1N91_10480.
4) dTDP-4-dehydro-beta-L-rhamnose => dTDP-L-rhamnose. dTDP-L-rhamnose + NADP+ <=> dTDP-4-dehydro-beta-L-rhamnose + NADPH + H+ (R02777, EC 1.1.1.133). Catalysed by dTDP-4-dehydrorhamnose reductase: rfbD (C1N91_10520).

Further reactions:
- D-Glucose 1-phosphate <=> D-Glucose 6-phosphate (R08639, EC 5.4.2.2). Catalysed by phosphoglucomutase: C1N91_02970.
- 1D-myo-Inositol 3-phosphate => myo-Inositol. 1D-myo-Inositol 3-phosphate + H2O <=> myo-Inositol + Orthophosphate (R01187, EC 3.1.3.25). Catalysed by myo-inositol-1(or 4)-monophosphatase: C1N91_04390, C1N91_07445, C1N91_11220.
- myo-Inositol => 2,4,6/3,5-Pentahydroxycyclohexanone. myo-Inositol + NAD+ <=> 2,4,6/3,5-Pentahydroxycyclohexanone + NADH + H+ (R01183, EC 1.1.1.18). Catalysed by myo-inositol 2-dehydrogenase / D-chiro-inositol 1-dehydrogenase: C1N91_03830.
- D-Glucose => D-Glucose 6-phosphate. ATP + D-Glucose <=> ADP + D-Glucose 6-phosphate (R00299, EC 2.7.1.2). Catalysed by glucokinase: C1N91_08220; glucokinase: C1N91_00890, C1N91_02760, C1N91_06175.

Modules complete in this genome:
- dTDP-L-Rha biosynthesis, Glc-1P => dTDP-L-Rha (M00793)
